A KEGG organism pathway
Organism: Aeromonas hydrophila pc104A (Prokaryotes > Bacteria > other Gammaproteobacteria > Aeromonas)
Derived from the reference map by orthology, which does not show that the pathway is active here.

Reactions:
- L-Aspartate => L-Asparagine. ATP + L-Aspartate + Ammonia <=> AMP + Diphosphate + L-Asparagine (R00483, EC 6.3.1.1). Catalysed by aspartate--ammonia ligase: V429_22425.
- L-Asparagine => L-Aspartate. L-Asparagine + H2O <=> L-Aspartate + Ammonia (R00485, EC 3.5.1.1). Catalysed by L-asparaginase: ansA (V429_18665), ansB (V429_21190).
- 3-Cyano-L-alanine => gamma-Glutamyl-beta-cyanoalanine. 3-Cyano-L-alanine + L-Glutamate <=> gamma-Glutamyl-beta-cyanoalanine + H2O (R03970, EC 2.3.2.2). Catalysed by gamma-glutamyltranspeptidase / glutathione hydrolase: V429_17045.
- 3-Aminopropiononitrile => gamma-Glutamyl-beta-aminopropiononitrile. 3-Aminopropiononitrile + L-Glutamate <=> gamma-Glutamyl-beta-aminopropiononitrile + H2O (R03971, EC 2.3.2.2). Catalysed by gamma-glutamyltranspeptidase / glutathione hydrolase: V429_17045.
- Dhurrin => (S)-4-Hydroxymandelonitrile. Dhurrin + H2O <=> (S)-4-Hydroxymandelonitrile + beta-D-Glucose (R10035, EC 3.2.1.21). Catalysed by beta-glucosidase: V429_14790.
- Glycine <=> L-Serine. 5,10-Methylenetetrahydrofolate + Glycine + H2O <=> Tetrahydrofolate + L-Serine (R00945, EC 2.1.2.1). Catalysed by glycine hydroxymethyltransferase: glyA (V429_18520).
- Prunasin => Mandelonitrile. Prunasin + H2O <=> Mandelonitrile + D-Glucose (R02558, EC 3.2.1.21). Catalysed by beta-glucosidase: V429_14790.
- Amygdalin => Prunasin. Prunasin + D-Glucose <=> Amygdalin + H2O (R02985, EC 3.2.1.21). Catalysed by beta-glucosidase: V429_14790.
- Lotaustralin => (2R)-2-Hydroxy-2-methylbutanenitrile. Lotaustralin + H2O <=> (2R)-2-Hydroxy-2-methylbutanenitrile + beta-D-Glucose (R10039, EC 3.2.1.21). Catalysed by beta-glucosidase: V429_14790.
- Linamarin => Acetone cyanohydrin. Linamarin + H2O <=> Acetone cyanohydrin + beta-D-Glucose (R10040, EC 3.2.1.21). Catalysed by beta-glucosidase: V429_14790.

The pathway described above: Cyanoamino acid metabolism - Aeromonas hydrophila pc104A
KEGG pathway ahp00460
Class: Metabolism > Metabolism of other amino acids
